One subsystem of Path2Models BMID000000141807, a genome-scale metabolic model of Methylobacterium sp. (strain 4-46): 28 reactions and 31 genes.
The model assigns no subsystems; reactions are grouped by the KEGG pathway of their KEGG reaction, so a group may be only a fragment of its pathway. Arrows are two-way because the pipeline did not curate directions.

- H(+) + NADH(2-) + folate ⇌ dihydrofolate(2-) + NAD(+) in the intracellular. dihydrofolate:NAD+ oxidoreductase (EC 1.5.1.3), encoded by M446_1090 or M446_2602.
- H(+) + NADH(2-) + dihydrofolate(2-) ⇌ (6S)-5,6,7,8-tetrahydrofolate + NAD(+) in the intracellular. 5,6,7,8-tetrahydrofolate:NAD+ oxidoreductase (EC 1.5.1.3), encoded by M446_1090 or M446_2602.
- 2 H(+) + 2 NADH(2-) + folate ⇌ (6S)-5,6,7,8-tetrahydrofolate + 2 NAD(+) in the intracellular. 5,6,7,8-tetrahydrofolate:NAD+ oxidoreductase (EC 1.5.1.3), encoded by M446_1090 or M446_2602.
- H(+) + dihydrofolate(2-) + NADPH ⇌ NADP(+) + (6S)-5,6,7,8-tetrahydrofolate in the intracellular. 5,6,7,8-tetrahydrofolate:NADP+ oxidoreductase (EC 1.5.1.3), encoded by M446_1090 or M446_2602 or MetaCyc_GI2I_2623_MONOMER or MetaCyc_GI2I_1098_MONOMER.
- H(+) + NADPH + folate ⇌ dihydrofolate(2-) + NADP(+) in the intracellular. dihydrofolate:NADP+ oxidoreductase (EC 1.5.1.3), encoded by M446_1090 or M446_2602.
- H(+) + dihydrofolate(2-) + ADP + phosphate ⇌ ATP + L-glutamate + 7,8-dihydropteroate in the intracellular. 7,8-dihydropteroate:L-glutamate ligase (ADP-forming) (EC 6.3.2.12, 6.3.2.17), encoded by M446_0475 or MetaCyc_GI2I_480_MONOMER.
- 2-Amino-4-hydroxy-6-hydroxymethyl-7,8-dihydropteridine diphosphate + 4-aminobenzoate ⇌ diphosphate(3-) + 7,8-dihydropteroate in the intracellular. 2-amino-4-hydroxy-6-hydroxymethyl-7,8-dihydropteridine-diphosphate:4-aminobenzoate 2-amino-4-hydroxydihydropteridine-6-methenyltransferase (EC 2.5.1.15), encoded by M446_5758 or MetaCyc_GI2I_5824_MONOMER.
- H2O + 7,8-dihydropteroate ⇌ 4-aminobenzoate + 2-amino-6-(hydroxymethyl)-7,8-dihydropteridin-4-ol in the intracellular. 2-amino-4-hydroxy-6-hydroxymethyl-7,8-dihydropteridine:4-aminobenzoate 2-amino-4-hydroxydihydropteridine-6-methenyltransferase (EC 2.5.1.15), encoded by M446_5758.
- H(+) + 2-Amino-4-hydroxy-6-hydroxymethyl-7,8-dihydropteridine diphosphate + AMP ⇌ ATP + 2-amino-6-(hydroxymethyl)-7,8-dihydropteridin-4-ol in the intracellular. ATP:2-amino-4-hydroxy-6-hydroxymethyl-7,8-dihydropteridine 6'-pyrophosphotransferase (EC 2.7.6.3), encoded by M446_5756 or MetaCyc_GI2I_5822_MONOMER.
- 7,8-dihydroneopterin ⇌ glycolaldehyde + 2-amino-6-(hydroxymethyl)-7,8-dihydropteridin-4-ol in the intracellular. 2-amino-4-hydroxy-6-(D-erythro-1,2,3-trihydroxypropyl)-7,8-dihydropteridine glycolaldehyde-lyase (EC 4.1.2.25), encoded by M446_5757 or MetaCyc_GI2I_5823_MONOMER.
- H(+) + pyruvate + 4-aminobenzoate ⇌ 4-amino-4-deoxychorismate(1-) in the intracellular. 4-amino-4-deoxychorismate pyruvate-lyase (EC 4.1.3.38), encoded by MetaCyc_GI2I_3223_MONOMER.
- chorismate(2-) + L-glutamine zwitterion ⇌ 4-amino-4-deoxychorismate(1-) + L-glutamate in the intracellular. chorismate:L-glutamine aminotransferase (EC 2.6.1.85), encoded by M446_0052 or M446_0053 or MetaCyc_GI2I_681_MONOMER or MetaCyc_GI2I_1020_MONOMER or MetaCyc_GI2I_1866_MONOMER or MetaCyc_GI2I_4316_MONOMER or MetaCyc_GI2I_5323_MONOMER or MetaCyc_GI2I_6859_MONOMER.
- Tetrahydrofolyl-[Glu](n) + ATP + L-glutamate ⇌ Tetrahydrofolyl-[Glu](n) + ADP + phosphate in the intracellular. Tetrahydrofolyl-[Glu](n):L-glutamate gamma-ligase (ADP-forming) (EC 6.3.2.17), encoded by M446_0475.
- ATP + (6S)-5,6,7,8-tetrahydrofolate + L-glutamate ⇌ a tetrahydrofolate-glutamate + ADP + phosphate in the intracellular. Tetrahydrofolate:L-glutamate gamma-ligase (ADP-forming) (EC 6.3.2.17), encoded by M446_0475.
- H2O + GTP ⇌ diphosphate(3-) + cyclic pyranopterin monophosphate hydrate in the intracellular. GTP 8,9-lyase (cyclic pyranopterin monophosphate-forming) (EC 4.1.99.18), encoded by M446_5393 or M446_6195.
- cyclic pyranopterin monophosphate hydrate + 2 a sulfur acceptor ⇌ Molybdopterin in the intracellular. R09395, encoded by M446_1750 or M446_2654.
- H2O + 7,8-dihydroneopterin 3'-triphosphate(4-) ⇌ H(+) + diphosphate(3-) + 7,8-dihydroneopterin 3'-phosphate(2-) in the intracellular. R04638 (EC 3.6.1.-, 3.6.1.n4), no gene assigned.
- phosphate + 7,8-dihydroneopterin ⇌ 7,8-dihydroneopterin 3'-phosphate(2-) + H2O in the intracellular. R04621 (EC 3.6.1.-), no gene assigned.
- 2 H(+) + 2 NADPH + folate ⇌ 2 NADP(+) + (6S)-5,6,7,8-tetrahydrofolate in the intracellular. 5,6,7,8-tetrahydrofolate:NADP+ oxidoreductase (EC 1.5.1.3), encoded by M446_1090 or M446_2602.
- 3 H(+) + 7-cyano-7-deazaguanine + 2 NADPH ⇌ 7-ammoniomethyl-7-deazaguanine + 2 NADP(+) in the intracellular. 7-aminomethyl-7-carbaguanine:NADP+ oxidoreductase (EC 1.7.1.13), encoded by M446_5893 or MetaCyc_GI2I_5961_MONOMER.
- H(+) + H2O + GTP ⇌ Formamidopyrimidine nucleoside triphosphate in the intracellular. GTP 8,9-hydrolase (EC 3.5.4.16), encoded by M446_6320.
- H2O + Formamidopyrimidine nucleoside triphosphate ⇌ 2 H(+) + formate + triaminopyrimidine triphosphate in the intracellular. formamidopyrimidine nucleoside triphosphate amidohydrolase (EC 3.5.4.16), encoded by M446_6320.
- H(+) + triaminopyrimidine triphosphate ⇌ 2,5-Diamino-6-(5'-triphosphoryl-3',4'-trihydroxy-2'-oxopentyl)- amino-4-oxopyrimidine in the intracellular. 2,5-Diaminopyrimidine nucleoside triphosphate mutase (EC 3.5.4.16), encoded by M446_6320.
- H(+) + H2O + 7,8-dihydroneopterin 3'-triphosphate(4-) ⇌ 2,5-Diamino-6-(5'-triphosphoryl-3',4'-trihydroxy-2'-oxopentyl)- amino-4-oxopyrimidine in the intracellular. 2-Amino-4-hydroxy-6-(erythro-1,2,3-trihydroxypropyl) dihydropteridine triphosphate hydrolase (EC 3.5.4.16), encoded by M446_6320.
- H(+) + H2O + 7-cyano-7-deazaguanine + ADP + phosphate ⇌ NH4(+) + ATP + 7-carboxy-7-deazaguanine in the intracellular. 7-carboxy-7-carbaguanine:ammonia ligase (ADP-forming) (EC 6.3.4.20), encoded by M446_6597.
- 3 H2O + 7,8-dihydroneopterin 3'-triphosphate(4-) ⇌ 2 H(+) + 3 phosphate + 7,8-dihydroneopterin in the intracellular. 2-Amino-4-hydroxy-6-(erythro-1,2,3-trihydroxypropyl) dihydropteridine triphosphate phosphohydrolase (alkaline optimum) (EC 3.1.3.1), encoded by M446_6455.
- H(+) + triphosphate(4-) + 6-pyruvoyl-5,6,7,8-tetrahydropterin ⇌ H(+) + 7,8-dihydroneopterin 3'-triphosphate(4-) in the intracellular. 2-amino-4-hydroxy-6-(erythro-1,2,3-trihydroxypropyl) dihydropteridine triphosphate lyase (EC 4.2.3.12), encoded by M446_6595.
- H(+) + H2O + 7,8-dihydroneopterin 3'-triphosphate(4-) ⇌ 2 H(+) + 6-carboxy-5,6,7,8-tetrahydropterin + triphosphate(4-) + acetaldehyde in the intracellular. 7,8-dihydroneopterin 3'-triphosphate acetaldehyde-lyase (6-carboxy-5,6,7,8-tetrahydropterin and triphosphate-forming) (EC 4.1.2.50), encoded by M446_6595.

Subsystem: Folate biosynthesis